One subsystem of lane121s003968_megahit (franciscozorrilla/soil_auxo), a genome-scale metabolic model of an organism or community that the file does not name: 132 reactions and 144 genes.
The model file names no subsystems; reactions are grouped by the subsystem or pathway that their identifiers have in BiGG, VMH, KEGG or MetaCyc, so a group may be only a fragment of its pathway.

reaction | equation | compartment | EC | gene rule | PMID
2  hydroxymethyl phenol transport inout via proton symport | 2 Hydroxymethyl phenol [extracellular space] + H+ [extracellular space] <-> 2 Hydroxymethyl phenol [cytosol] + H+ [cytosol] | several | - | - | -
2 Phosphoglycolate transport inout via proton symport | 2-Phosphoglycolate [extracellular space] + H+ [extracellular space] <-> 2-Phosphoglycolate [cytosol] + H+ [cytosol] | several | - | - | -
3  AMP transport inout via proton symport | 3 AMP [extracellular space] + H+ [extracellular space] -> 3 AMP [cytosol] + H+ [cytosol] | several | - | - | -
3  CMP transport in via proton symport | 3 CMP [extracellular space] + H+ [extracellular space] -> 3 CMP [cytosol] + H+ [cytosol] | several | - | - | -
3  UMP transport in via proton symport | 3 UMP [extracellular space] + H+ [extracellular space] -> 3 UMP [cytosol] + H+ [cytosol] | several | - | - | -
MNXR68734 | 4-Hydroxy-benzyl alcohol [extracellular space] <-> 4-Hydroxy-benzyl alcohol [cytosol] | several | - | - | -
5-Dehydro-D-gluconate transport (transport mechanism unknown - evidence from biolog data) | 5-Dehydro-D-gluconate [extracellular space] <-> 5-Dehydro-D-gluconate [cytosol] | several | - | - | -
N-Acetyl-D-glucosamine transport via PEP:Pyr PTS | N-Acetyl-D-glucosamine [extracellular space] + Phosphoenolpyruvate [cytosol] -> N-Acetyl-D-glucosamine 6-phosphate [cytosol] + Pyruvate [cytosol] | several | - | k141_169_flag_1_multi_273_9589_len_79890_38 and k141_172_flag_0_multi_280_9733_len_876979_234 and k141_172_flag_0_multi_280_9733_len_876979_235 | -
L-alanine transport via ABC system | L-Alanine [extracellular space] + ATP [cytosol] + H2O [cytosol] -> ADP [cytosol] + L-Alanine [cytosol] + H+ [cytosol] + Phosphate [cytosol] | several | - | k141_38_flag_0_multi_252_0980_len_494778_31 and k141_38_flag_0_multi_252_0980_len_494778_32 and k141_38_flag_0_multi_252_0980_len_494778_33 | -
Arbutin transport via PEPPyr PTS | Arbutin [extracellular space] + Phosphoenolpyruvate [cytosol] -> Arbutin 6-phosphate [cytosol] + Pyruvate [cytosol] | several | - | k141_172_flag_0_multi_280_9733_len_876979_234 and k141_172_flag_0_multi_280_9733_len_876979_235 | -
L-arabinose transport via ABC system | L-Arabinose [extracellular space] + ATP [cytosol] + H2O [cytosol] -> ADP [cytosol] + L-Arabinose [cytosol] + H+ [cytosol] + Phosphate [cytosol] | several | 3.6.3.17 | k141_186_flag_0_multi_248_6246_len_680898_156 | -
L asparagine reversible transport via proton symport | L-Asparagine [extracellular space] + H+ [extracellular space] -> L-Asparagine [cytosol] + H+ [cytosol] | several | - | k141_137_flag_0_multi_284_9693_len_111282_19 | -
Arsenite transport via diffusion (extracellular to cytoplasm) | Arsenite [cytosol] <-> Arsenite [extracellular space] | several | - | - | -
L aspartate reversible transport via proton symport | L-Aspartate [extracellular space] + H+ [extracellular space] -> L-Aspartate [cytosol] + H+ [cytosol] | several | - | k141_137_flag_0_multi_284_9693_len_111282_19 | -
Beta Alanine transport in via proton symport | Beta-Alanine [extracellular space] + H+ [extracellular space] -> Beta-Alanine [cytosol] + H+ [cytosol] | several | - | k141_172_flag_0_multi_280_9733_len_876979_638 | -
Cadmium transport out via ABC system | ATP [cytosol] + Cadmium [cytosol] + H2O [cytosol] -> ADP [cytosol] + Cadmium [extracellular space] + H+ [cytosol] + Phosphate [cytosol] | several | 3.6.3.3, 3.6.3.46 | k141_169_flag_1_multi_273_9589_len_79890_65 or k141_181_flag_1_multi_276_3072_len_206131_57 | -
Cadminum transport out via antiport | Cadmium [cytosol] + H+ [extracellular space] + Potassium [extracellular space] -> Cadmium [extracellular space] + H+ [cytosol] + Potassium [cytosol] | several | - | k141_148_flag_0_multi_266_9895_len_303459_158 | -
Potassium transport via uniport (facilitated diffusion) | Potassium [extracellular space] <-> Potassium [cytosol] | several | - | k141_189_flag_1_multi_289_9910_len_386611_400 | -
Oligo-cellulose (6) transport via ABC system | ATP [cytosol] + Cellulose (n=6 repeating units) [extracellular space] + H2O [cytosol] -> ADP [cytosol] + Cellulose (n=6 repeating units) [cytosol] + H+ [cytosol] + Phosphate [cytosol] | several | - | - | -
Choline sulfate transport in via ABC system | ATP [cytosol] + Choline sulfate [extracellular space] + H2O [cytosol] -> ADP [cytosol] + Choline sulfate [cytosol] + H+ [cytosol] + Phosphate [cytosol] | several | - | k141_137_flag_0_multi_284_9693_len_111282_14 and k141_172_flag_0_multi_280_9733_len_876979_693 | -
Cobalt (Co+2) transport via diffusion (extracellular to cytoplasm) | Co2+ [cytosol] <-> Co2+ [extracellular space] | several | - | - | -
L-carnitine transport via ABC system | ATP [cytosol] + L-Carnitine [extracellular space] + H2O [cytosol] -> ADP [cytosol] + L-Carnitine [cytosol] + H+ [cytosol] + Phosphate [cytosol] | several | - | k141_137_flag_0_multi_284_9693_len_111282_14 and k141_172_flag_0_multi_280_9733_len_876979_693 | -
Cytidine transport in via proton symport | Cytidine [extracellular space] + H+ [extracellular space] -> Cytidine [cytosol] + H+ [cytosol] | several | - | k141_146_flag_0_multi_290_9836_len_423401_129 or k141_148_flag_0_multi_266_9895_len_303459_281 or k141_186_flag_0_multi_248_6246_len_680898_169 | -
Major Facilitator(MFS) TCDB:2.A.1.14.6 | Chloride [extracellular space] <-> Chloride [cytosol] | several | - | k141_146_flag_0_multi_290_9836_len_423401_299 | -
Copper export via ATPase | ATP [cytosol] + Copper [cytosol] + H2O [cytosol] -> ADP [cytosol] + Copper [extracellular space] + H+ [cytosol] + Phosphate [cytosol] | several | 3.6.3.4 | k141_172_flag_0_multi_280_9733_len_876979_631 or k141_38_flag_0_multi_252_0980_len_494778_7 | -
D-alanine transport via proton symport | D-Alanine [extracellular space] + H+ [extracellular space] -> D-Alanine [cytosol] + H+ [cytosol] | several | - | k141_172_flag_0_multi_280_9733_len_876979_28 or k141_172_flag_0_multi_280_9733_len_876979_897 or k141_181_flag_1_multi_276_3072_len_206131_102 or k141_38_flag_0_multi_252_0980_len_494778_408 | -
Dodecanoate transport via proton symport | Dodecanoate (n-C12:0) [periplasm] + H+ [periplasm] -> Dodecanoate (n-C12:0) [cytosol] + H+ [cytosol] | several | - | - | -
Dextrin transport in via proton symport | Dextrin [extracellular space] + H+ [extracellular space] -> Dextrin [cytosol] + H+ [cytosol] | several | - | - | -
Dipeptide transport via ABC system  ala asp | Ala L asp L [extracellular space] + ATP [cytosol] + H2O [cytosol] -> ADP [cytosol] + Ala L asp L [cytosol] + H+ [cytosol] + Phosphate [cytosol] | several | - | k141_111_flag_1_multi_291_7251_len_424469_429 and k141_111_flag_1_multi_291_7251_len_424469_432 and k141_111_flag_1_multi_291_7251_len_424469_433 and k141_114_flag_0_multi_271_9910_len_363351_363 | -
Dipeptide transport via ABC system  gly glu | ATP [cytosol] + Gly glu L [extracellular space] + H2O [cytosol] -> ADP [cytosol] + Gly glu L [cytosol] + H+ [cytosol] + Phosphate [cytosol] | several | - | k141_111_flag_1_multi_291_7251_len_424469_429 and k141_111_flag_1_multi_291_7251_len_424469_432 and k141_111_flag_1_multi_291_7251_len_424469_433 and k141_114_flag_0_multi_271_9910_len_363351_363 | -
Dipeptide transport via ABC system  met ala | ATP [cytosol] + H2O [cytosol] + Met L ala L C8H16N2O3S [extracellular space] -> ADP [cytosol] + H+ [cytosol] + Met L ala L C8H16N2O3S [cytosol] + Phosphate [cytosol] | several | - | k141_111_flag_1_multi_291_7251_len_424469_429 and k141_111_flag_1_multi_291_7251_len_424469_432 and k141_111_flag_1_multi_291_7251_len_424469_433 and k141_114_flag_0_multi_271_9910_len_363351_363 | -
Dipeptide transport via ABC system  gly asp | ATP [cytosol] + Gly asp L [extracellular space] + H2O [cytosol] -> ADP [cytosol] + Gly asp L [cytosol] + H+ [cytosol] + Phosphate [cytosol] | several | - | k141_111_flag_1_multi_291_7251_len_424469_429 and k141_111_flag_1_multi_291_7251_len_424469_432 and k141_111_flag_1_multi_291_7251_len_424469_433 and k141_114_flag_0_multi_271_9910_len_363351_363 | -
Dipeptide transport via ABC system  gly pro L | ATP [cytosol] + Gly pro L C7H12N2O3 [extracellular space] + H2O [cytosol] -> ADP [cytosol] + Gly pro L C7H12N2O3 [cytosol] + H+ [cytosol] + Phosphate [cytosol] | several | - | k141_111_flag_1_multi_291_7251_len_424469_429 and k141_111_flag_1_multi_291_7251_len_424469_432 and k141_111_flag_1_multi_291_7251_len_424469_433 and k141_114_flag_0_multi_271_9910_len_363351_363 | -
Dipeptide transport via ABC system  cgly | ATP [cytosol] + Cys Gly [extracellular space] + H2O [cytosol] -> ADP [cytosol] + Cys Gly [cytosol] + H+ [cytosol] + Phosphate [cytosol] | several | - | k141_111_flag_1_multi_291_7251_len_424469_429 and k141_111_flag_1_multi_291_7251_len_424469_432 and k141_111_flag_1_multi_291_7251_len_424469_433 and k141_114_flag_0_multi_271_9910_len_363351_363 | -
Dipeptide transport via ABC system  ala glu | Ala L glu L [extracellular space] + ATP [cytosol] + H2O [cytosol] -> ADP [cytosol] + Ala L glu L [cytosol] + H+ [cytosol] + Phosphate [cytosol] | several | - | k141_111_flag_1_multi_291_7251_len_424469_429 and k141_111_flag_1_multi_291_7251_len_424469_432 and k141_111_flag_1_multi_291_7251_len_424469_433 and k141_114_flag_0_multi_271_9910_len_363351_363 | -
Dipeptide transport via ABC system  gly asn | ATP [cytosol] + Gly asn L [extracellular space] + H2O [cytosol] -> ADP [cytosol] + Gly asn L [cytosol] + H+ [cytosol] + Phosphate [cytosol] | several | - | k141_111_flag_1_multi_291_7251_len_424469_429 and k141_111_flag_1_multi_291_7251_len_424469_432 and k141_111_flag_1_multi_291_7251_len_424469_433 and k141_114_flag_0_multi_271_9910_len_363351_363 | -
5-Deoxy-D-ribose transport by diffusion | 5'-deoxyribose [cytosol] -> 5'-deoxyribose [extracellular space] | several | - | - | -
D-serine transport via proton symport | H+ [extracellular space] + D-Serine [extracellular space] -> H+ [cytosol] + D-Serine [cytosol] | several | - | k141_172_flag_0_multi_280_9733_len_876979_897 or k141_38_flag_0_multi_252_0980_len_494778_408 | -
1-deoxy-d-xyluose transport | 1-deoxy-D-xylulose [extracellular space] <-> 1-deoxy-D-xylulose [periplasm] | several | - | - | -
Iron (II) transport via ABC system | ATP [cytosol] + Fe2+ [extracellular space] + H2O [cytosol] -> ADP [cytosol] + Fe2+ [cytosol] + H+ [cytosol] + Phosphate [cytosol] | several | - | k141_111_flag_1_multi_291_7251_len_424469_296 or k141_181_flag_1_multi_276_3072_len_206131_171 or (k141_181_flag_1_multi_276_3072_len_206131_171 and k141_181_flag_1_multi_276_3072_len_206131_172) or (k141_172_flag_0_multi_280_9733_len_876979_617 and k141_172_flag_0_multi_280_9733_len_876979_618 and k141_172_flag_0_multi_280_9733_len_876979_619) | -
Iron (III) transport via ABC system | ATP [cytosol] + Iron (Fe3+) [extracellular space] + H2O [cytosol] -> ADP [cytosol] + Iron (Fe3+) [cytosol] + H+ [cytosol] + Phosphate [cytosol] | several | 3.6.3.30 | k141_146_flag_0_multi_290_9836_len_423401_53 or (k141_186_flag_0_multi_248_6246_len_680898_421 and k141_189_flag_1_multi_289_9910_len_386611_140) | -
Iron  III  dicitrate transport via ABC system | ATP [cytosol] + 2 Citrate [extracellular space] + Iron (Fe3+) [extracellular space] + H2O [cytosol] -> ADP [cytosol] + 2 Citrate [cytosol] + Iron (Fe3+) [cytosol] + H+ [cytosol] + Phosphate [cytosol] | several | - | k141_137_flag_0_multi_284_9693_len_111282_13 or (k141_181_flag_1_multi_276_3072_len_206131_77 and k141_181_flag_1_multi_276_3072_len_206131_78 and k141_38_flag_0_multi_252_0980_len_494778_246) | -
Formate transport in via proton symport | Formate [extracellular space] + H+ [extracellular space] -> Formate [cytosol] + H+ [cytosol] | several | - | k141_148_flag_0_multi_266_9895_len_303459_105 | -
D-fructose transport via PEP:Pyr PTS | D-Fructose [extracellular space] + Phosphoenolpyruvate [cytosol] -> D-Fructose 1-phosphate [cytosol] + Pyruvate [cytosol] | several | - | k141_172_flag_0_multi_280_9733_len_876979_645 or (k141_172_flag_0_multi_280_9733_len_876979_234 and k141_172_flag_0_multi_280_9733_len_876979_235) or (k141_172_flag_0_multi_280_9733_len_876979_234 and k141_172_flag_0_multi_280_9733_len_876979_235 and k141_172_flag_0_multi_280_9733_len_876979_645) | -
D-Galacturonate transport (transport mechanism unknown - evidence from biolog data) | D-Galacturonate [extracellular space] <-> D-Galacturonate [cytosol] | several | - | - | -
D-galacturonate transport via proton symport, reversible | D-Galacturonate [extracellular space] + H+ [extracellular space] -> D-Galacturonate [cytosol] + H+ [cytosol] | several | - | k141_172_flag_0_multi_280_9733_len_876979_852 or k141_20_flag_0_multi_250_4010_len_10158_2 | -
D-glucosamine transport via PEP:Pyr PTS | D-Glucosamine [extracellular space] + Phosphoenolpyruvate [cytosol] -> D-Glucosamine 6-phosphate [cytosol] + Pyruvate [cytosol] | several | - | k141_172_flag_0_multi_280_9733_len_876979_234 and k141_172_flag_0_multi_280_9733_len_876979_235 | -
D gluconate transport via proton symport | D Gluconate [extracellular space] + H+ [extracellular space] -> D Gluconate [cytosol] + H+ [cytosol] | several | - | - | -
D-glucuronate transport via proton symport, reversible | D-Glucuronate [extracellular space] + H+ [extracellular space] -> D-Glucuronate [cytosol] + H+ [cytosol] | several | - | k141_172_flag_0_multi_280_9733_len_876979_852 or k141_20_flag_0_multi_250_4010_len_10158_2 | -
D-glucose transport via PEP:Pyr PTS | D-Glucose [extracellular space] + Phosphoenolpyruvate [cytosol] -> D-Glucose 6-phosphate [cytosol] + Pyruvate [cytosol] | several | - | k141_172_flag_0_multi_280_9733_len_876979_233 and k141_172_flag_0_multi_280_9733_len_876979_234 and k141_172_flag_0_multi_280_9733_len_876979_235 | -
L-glutamine transport via ABC system | ATP [cytosol] + L-Glutamine [extracellular space] + H2O [cytosol] -> ADP [cytosol] + L-Glutamine [cytosol] + H+ [cytosol] + Phosphate [cytosol] | several | 3.6.3.21 | k141_146_flag_0_multi_290_9836_len_423401_79 or (k141_91_flag_0_multi_279_9492_len_137455_127 and k141_91_flag_0_multi_279_9492_len_137455_128 and k141_91_flag_0_multi_279_9492_len_137455_129) or (k141_181_flag_1_multi_276_3072_len_206131_103 and k141_181_flag_1_multi_276_3072_len_206131_104 and k141_181_flag_1_multi_276_3072_len_206131_105 and k141_181_flag_1_multi_276_3072_len_206131_106) | -
L glutamate transport via proton symport  reversible | L-Glutamate [extracellular space] + H+ [extracellular space] -> L-Glutamate [cytosol] + H+ [cytosol] | several | - | k141_114_flag_0_multi_271_9910_len_363351_119 or k141_146_flag_0_multi_290_9836_len_423401_111 | -
Na+/glutamate symport | L-Glutamate [extracellular space] + Sodium [extracellular space] -> L-Glutamate [cytosol] + Sodium [cytosol] | several | - | k141_114_flag_0_multi_271_9910_len_363351_119 or k141_172_flag_0_multi_280_9733_len_876979_36 | -
Glycerol 3 phosphate transport in via proton symport | Glycerol 3-phosphate [extracellular space] + H+ [extracellular space] -> Glycerol 3-phosphate [cytosol] + H+ [cytosol] | several | - | k141_181_flag_1_multi_276_3072_len_206131_117 | -
Glycine betaine transport via ABC system | ATP [cytosol] + Glycine betaine [extracellular space] + H2O [cytosol] -> ADP [cytosol] + Glycine betaine [cytosol] + H+ [cytosol] + Phosphate [cytosol] | several | - | (k141_137_flag_0_multi_284_9693_len_111282_14 and k141_172_flag_0_multi_280_9733_len_876979_693) or (k141_186_flag_0_multi_248_6246_len_680898_363 and k141_186_flag_0_multi_248_6246_len_680898_364) or (k141_186_flag_0_multi_248_6246_len_680898_363 and k141_191_flag_0_multi_238_9414_len_97613_10) | -
Glycine betaine transport via proton symport, reversible | Glycine betaine [extracellular space] + H+ [extracellular space] -> Glycine betaine [cytosol] + H+ [cytosol] | several | - | k141_146_flag_0_multi_290_9836_len_423401_133 | -
Sn-Glycerol 3-phosphate transport via ABC system | ATP [cytosol] + Glycerol 3-phosphate [extracellular space] + H2O [cytosol] -> ADP [cytosol] + Glycerol 3-phosphate [cytosol] + H+ [cytosol] + Phosphate [cytosol] | several | 3.6.3.20 | k141_181_flag_1_multi_276_3072_len_206131_27 and k141_181_flag_1_multi_276_3072_len_206131_28 and k141_181_flag_1_multi_276_3072_len_206131_29 | -
H2s transport (diffusion) | Hydrogen sulfide [cytosol] <-> Hydrogen sulfide [extracellular space] | several | - | none (spontaneous) | -
Bicarbonate transport via ABC | ATP [cytosol] + H2O [cytosol] + Bicarbonate [extracellular space] -> ADP [cytosol] + H+ [cytosol] + Bicarbonate [cytosol] + Phosphate [cytosol] | several | - | k141_137_flag_0_multi_284_9693_len_111282_14 | -
Hexanesulfonate transport via ABC system | ATP [cytosol] + H2O [cytosol] + Hexanesulfonate [extracellular space] -> ADP [cytosol] + H+ [cytosol] + Hexanesulfonate [cytosol] + Phosphate [cytosol] | several | - | k141_111_flag_1_multi_291_7251_len_424469_265 and k141_91_flag_0_multi_279_9492_len_137455_7 | -
Mercury transport | Mercury charged 2 [extracellular space] <-> Mercury charged 2 [cytosol] | several | - | k141_172_flag_0_multi_280_9733_len_876979_630 | -
L histidine reversible transport via proton symport | H+ [extracellular space] + L-Histidine [extracellular space] -> H+ [cytosol] + L-Histidine [cytosol] | several | - | k141_169_flag_1_multi_273_9589_len_79890_44 or k141_181_flag_1_multi_276_3072_len_206131_107 | -
Ydroxyphenylacetate transport in via proton symporter | 4-Hydroxyphenylacetate [extracellular space] + H+ [extracellular space] -> 4-Hydroxyphenylacetate [cytosol] + H+ [cytosol] | several | - | - | -
Hydroquinone transport inout via proton symport | H+ [extracellular space] + Hydroquinone [extracellular space] <-> H+ [cytosol] + Hydroquinone [cytosol] | several | - | - | -
L-isoleucine transport via ABC system | ATP [cytosol] + H2O [cytosol] + L-Isoleucine [extracellular space] -> ADP [cytosol] + H+ [cytosol] + L-Isoleucine [cytosol] + Phosphate [cytosol] | several | - | k141_38_flag_0_multi_252_0980_len_494778_31 and k141_38_flag_0_multi_252_0980_len_494778_32 and k141_38_flag_0_multi_252_0980_len_494778_33 | -
L isoleucine reversible transport via proton symport | H+ [extracellular space] + L-Isoleucine [extracellular space] -> H+ [cytosol] + L-Isoleucine [cytosol] | several | - | k141_111_flag_1_multi_291_7251_len_424469_24 or k141_148_flag_0_multi_266_9895_len_303459_128 or k141_38_flag_0_multi_252_0980_len_494778_3 | -
Inositol transport in via ABC transport | ATP [cytosol] + H2O [cytosol] + Myo-Inositol [extracellular space] -> ADP [cytosol] + H+ [cytosol] + Myo-Inositol [cytosol] + Phosphate [cytosol] | several | - | k141_148_flag_0_multi_266_9895_len_303459_139 and k141_186_flag_0_multi_248_6246_len_680898_157 | -
Potassium ABC transporter | ATP [cytosol] + H2O [cytosol] + Potassium [extracellular space] -> ADP [cytosol] + H+ [cytosol] + Potassium [cytosol] + Phosphate [cytosol] | several | 3.6.3.10, 3.6.3.12 | k141_91_flag_0_multi_279_9492_len_137455_18 and k141_91_flag_0_multi_279_9492_len_137455_19 and k141_91_flag_0_multi_279_9492_len_137455_20 | -
Lactose transport via ABC system (import) | ATP [cytosol] + H2O [cytosol] + Lactose [extracellular space] -> ADP [cytosol] + H+ [cytosol] + Lactose [cytosol] + Phosphate [cytosol] | several | - | k141_186_flag_0_multi_248_6246_len_680898_155 | -
Cysteate transport via ABC system | L-Cysteate [extracellular space] + ATP [cytosol] + H2O [cytosol] -> L-Cysteate [cytosol] + ADP [cytosol] + H+ [cytosol] + Phosphate [cytosol] | several | - | k141_111_flag_1_multi_291_7251_len_424469_265 and k141_91_flag_0_multi_279_9492_len_137455_7 | -
L-leucine transport via ABC system | ATP [cytosol] + H2O [cytosol] + L-Leucine [extracellular space] -> ADP [cytosol] + H+ [cytosol] + L-Leucine [cytosol] + Phosphate [cytosol] | several | - | k141_38_flag_0_multi_252_0980_len_494778_31 and k141_38_flag_0_multi_252_0980_len_494778_32 and k141_38_flag_0_multi_252_0980_len_494778_33 | -
L leucine reversible transport via proton symport | H+ [extracellular space] + L-Leucine [extracellular space] -> H+ [cytosol] + L-Leucine [cytosol] | several | - | k141_111_flag_1_multi_291_7251_len_424469_24 or k141_148_flag_0_multi_266_9895_len_303459_128 or k141_38_flag_0_multi_252_0980_len_494778_3 | -
Lipoate transport via proton symport | H+ [extracellular space] + Lipoate [extracellular space] -> H+ [cytosol] + Lipoate [cytosol] | several | - | - | -
L lysine transport out via proton antiport reversible | H+ [extracellular space] + L-Lysine [cytosol] -> H+ [cytosol] + L-Lysine [extracellular space] | several | - | k141_186_flag_0_multi_248_6246_len_680898_12 or k141_38_flag_0_multi_252_0980_len_494778_85 | -
Maltose transport via ABC system | ATP [cytosol] + H2O [cytosol] + Maltose [extracellular space] -> ADP [cytosol] + H+ [cytosol] + Maltose [cytosol] + Phosphate [cytosol] | several | 3.6.3.19 | k141_172_flag_0_multi_280_9733_len_876979_272 and k141_172_flag_0_multi_280_9733_len_876979_273 and k141_172_flag_0_multi_280_9733_len_876979_274 | -
Maltose transport via PEP:Pyr PTS | Maltose [extracellular space] + Phosphoenolpyruvate [cytosol] -> Maltose 6'-phosphate [cytosol] + Pyruvate [cytosol] | several | - | k141_172_flag_0_multi_280_9733_len_876979_234 and k141_172_flag_0_multi_280_9733_len_876979_235 | -
Malate HNa lactate antiporter | 2 H+ [extracellular space] + L-Lactate [cytosol] + L-Malate [extracellular space] + Sodium [cytosol] -> 2 H+ [cytosol] + L-Lactate [extracellular space] + L-Malate [cytosol] + Sodium [extracellular space] | several | - | k141_148_flag_0_multi_266_9895_len_303459_164 | -
L malate reversible transport via proton symport | H+ [extracellular space] + L-Malate [extracellular space] -> H+ [cytosol] + L-Malate [cytosol] | several | - | k141_137_flag_0_multi_284_9693_len_111282_19 | -
Namalate symporter | L-Malate [extracellular space] + Sodium [extracellular space] -> L-Malate [cytosol] + Sodium [cytosol] | several | - | k141_181_flag_1_multi_276_3072_len_206131_38 | -
D-mannose transport via PEP:Pyr PTS | D-Mannose [extracellular space] + Phosphoenolpyruvate [cytosol] -> D-Mannose 6-phosphate [cytosol] + Pyruvate [cytosol] | several | - | k141_172_flag_0_multi_280_9733_len_876979_234 and k141_172_flag_0_multi_280_9733_len_876979_235 | -
D-methionine transport via ABC system | ATP [cytosol] + H2O [cytosol] + D-Methionine [extracellular space] -> ADP [cytosol] + H+ [cytosol] + D-Methionine [cytosol] + Phosphate [cytosol] | several | - | (k141_137_flag_0_multi_284_9693_len_111282_31 and k141_146_flag_0_multi_290_9836_len_423401_53) or (k141_189_flag_1_multi_289_9910_len_386611_313 and k141_189_flag_1_multi_289_9910_len_386611_314 and k141_189_flag_1_multi_289_9910_len_386611_316) | -
L methionine R oxide transport via ABC system | ATP [cytosol] + H2O [cytosol] + L methionine R oxide [extracellular space] -> ADP [cytosol] + H+ [cytosol] + L methionine R oxide [cytosol] + Phosphate [cytosol] | several | - | (k141_137_flag_0_multi_284_9693_len_111282_31 and k141_146_flag_0_multi_290_9836_len_423401_53) or (k141_189_flag_1_multi_289_9910_len_386611_313 and k141_189_flag_1_multi_289_9910_len_386611_314 and k141_189_flag_1_multi_289_9910_len_386611_316) | -
L methionine S oxide transport via ABC system | ATP [cytosol] + H2O [cytosol] + L Methionine S oxide [extracellular space] -> ADP [cytosol] + H+ [cytosol] + L Methionine S oxide [cytosol] + Phosphate [cytosol] | several | - | (k141_137_flag_0_multi_284_9693_len_111282_31 and k141_146_flag_0_multi_290_9836_len_423401_53) or (k141_189_flag_1_multi_289_9910_len_386611_313 and k141_189_flag_1_multi_289_9910_len_386611_314 and k141_189_flag_1_multi_289_9910_len_386611_316) | -
L-methionine transport via ABC system | ATP [cytosol] + H2O [cytosol] + L-Methionine [extracellular space] -> ADP [cytosol] + H+ [cytosol] + L-Methionine [cytosol] + Phosphate [cytosol] | several | - | (k141_137_flag_0_multi_284_9693_len_111282_31 and k141_146_flag_0_multi_290_9836_len_423401_53) or (k141_189_flag_1_multi_289_9910_len_386611_313 and k141_189_flag_1_multi_289_9910_len_386611_314 and k141_189_flag_1_multi_289_9910_len_386611_316) | -
Magnesium transport in/out via permease (no H+) | Magnesium [cytosol] <-> Magnesium [extracellular space] | several | - | k141_172_flag_0_multi_280_9733_len_876979_198 | -
Mannitol transport via PEP:Pyr PTS | D-Mannitol [extracellular space] + Phosphoenolpyruvate [cytosol] -> D-Mannitol 1-phosphate [cytosol] + Pyruvate [cytosol] | several | - | k141_172_flag_0_multi_280_9733_len_876979_234 and k141_172_flag_0_multi_280_9733_len_876979_235 | -
Manganese transport via ABC system | ATP [cytosol] + H2O [cytosol] + Manganese [extracellular space] -> ADP [cytosol] + H+ [cytosol] + Manganese [cytosol] + Phosphate [cytosol] | several | 3.6.3.35 | k141_137_flag_0_multi_284_9693_len_111282_13 or k141_38_flag_0_multi_252_0980_len_494778_282 | -
Manganese transport in via proton symport | H+ [extracellular space] + Manganese [extracellular space] -> H+ [cytosol] + Manganese [cytosol] | several | - | k141_148_flag_0_multi_266_9895_len_303459_263 | -
Molybdate transport via ABC system | ATP [cytosol] + H2O [cytosol] + Molybdate [extracellular space] -> ADP [cytosol] + H+ [cytosol] + Molybdate [cytosol] + Phosphate [cytosol] | several | 3.6.3.29 | k141_111_flag_1_multi_291_7251_len_424469_416 and k141_111_flag_1_multi_291_7251_len_424469_417 and k141_111_flag_1_multi_291_7251_len_424469_418 | -
Methanesulfonate transport via ABC system | ATP [cytosol] + H2O [cytosol] + Methanesulfonate [extracellular space] -> ADP [cytosol] + H+ [cytosol] + Methanesulfonate [cytosol] + Phosphate [cytosol] | several | - | k141_111_flag_1_multi_291_7251_len_424469_265 and k141_91_flag_0_multi_279_9492_len_137455_7 | -
Sodium proton antiporter (H:NA is 2) | 2 H+ [extracellular space] + Sodium [cytosol] -> 2 H+ [cytosol] + Sodium [extracellular space] | several | - | k141_148_flag_0_multi_266_9895_len_303459_49 | -
Nickel transport via ABC system | ATP [cytosol] + H2O [cytosol] + Nickel [extracellular space] -> ADP [cytosol] + H+ [cytosol] + Nickel [cytosol] + Phosphate [cytosol] | several | 3.6.3.24 | k141_137_flag_0_multi_284_9693_len_111282_87 or (k141_111_flag_1_multi_291_7251_len_424469_387 and k141_111_flag_1_multi_291_7251_len_424469_388) | -
Octadecanoate transport via proton symport | H+ [periplasm] + Octadecanoate (n-C18:0) [periplasm] -> H+ [cytosol] + Octadecanoate (n-C18:0) [cytosol] | several | - | - | -
Octadecenoate transport via proton symport | H+ [periplasm] + Octadecenoate (n-C18:1) [periplasm] -> H+ [cytosol] + Octadecenoate (n-C18:1) [cytosol] | several | - | - | -
Ornithine transport in via proton symport | H+ [extracellular space] + L Ornithine [extracellular space] -> H+ [cytosol] + L Ornithine [cytosol] | several | - | k141_91_flag_0_multi_279_9492_len_137455_122 | -
PIMEtr | Pimelate [extracellular space] -> Pimelate [cytosol] | several | - | - | -
Phosphate transport via ABC system | ATP [cytosol] + H2O [cytosol] + Phosphate [extracellular space] -> ADP [cytosol] + H+ [cytosol] + 2 Phosphate [cytosol] | several | 3.6.3.27 | k141_189_flag_1_multi_289_9910_len_386611_357 or (k141_181_flag_1_multi_276_3072_len_206131_173 and k141_181_flag_1_multi_276_3072_len_206131_174 and k141_181_flag_1_multi_276_3072_len_206131_175 and k141_189_flag_1_multi_289_9910_len_386611_357) | -
L-proline transport via ABC system | ATP [cytosol] + H2O [cytosol] + L-Proline [extracellular space] -> ADP [cytosol] + H+ [cytosol] + Phosphate [cytosol] + L-Proline [cytosol] | several | - | k141_186_flag_0_multi_248_6246_len_680898_363 and k141_191_flag_0_multi_238_9414_len_97613_10 | -
Putrescine transport via ABC system | ATP [cytosol] + H2O [cytosol] + Putrescine [extracellular space] -> ADP [cytosol] + H+ [cytosol] + Phosphate [cytosol] + Putrescine [cytosol] | several | 3.6.3.31 | (k141_114_flag_0_multi_271_9910_len_363351_233 and k141_114_flag_0_multi_271_9910_len_363351_269 and k141_114_flag_0_multi_271_9910_len_363351_271) or (k141_114_flag_0_multi_271_9910_len_363351_268 and k141_114_flag_0_multi_271_9910_len_363351_269 and k141_114_flag_0_multi_271_9910_len_363351_270 and k141_114_flag_0_multi_271_9910_len_363351_271) | -
Riboflavin transport in via proton symport | H+ [extracellular space] + Riboflavin C17H20N4O6 [extracellular space] -> H+ [cytosol] + Riboflavin C17H20N4O6 [cytosol] | several | - | k141_114_flag_0_multi_271_9910_len_363351_71 | -
L-Rhamnose transport (transport mechanism unknown - evidence from biolog data) | L-Rhamnose [extracellular space] <-> L-Rhamnose [cytosol] | several | - | - | -
L-rhamnose transport (ATP-dependent) | ATP [cytosol] + H2O [cytosol] + L-Rhamnose [extracellular space] -> ADP [cytosol] + H+ [cytosol] + Phosphate [cytosol] + L-Rhamnose [cytosol] | several | - | k141_111_flag_1_multi_291_7251_len_424469_384 and k141_111_flag_1_multi_291_7251_len_424469_385 and k141_91_flag_0_multi_279_9492_len_137455_80 | -
Salicin transport via PEP:Pyr PTS | Phosphoenolpyruvate [cytosol] + Salicin [extracellular space] -> Pyruvate [cytosol] + Salicin 6-phosphate [cytosol] | several | - | k141_172_flag_0_multi_280_9733_len_876979_234 and k141_172_flag_0_multi_280_9733_len_876979_235 | -
L serine reversible transport via proton symport | H+ [extracellular space] + L-Serine [extracellular space] -> H+ [cytosol] + L-Serine [cytosol] | several | - | k141_172_flag_0_multi_280_9733_len_876979_897 | -
Sulfate transport in via proton symport | H+ [extracellular space] + Sulfate [extracellular space] -> H+ [cytosol] + Sulfate [cytosol] | several | - | k141_181_flag_1_multi_276_3072_len_206131_114 or k141_91_flag_0_multi_279_9492_len_137455_87 | -
Spermidine transport via ABC system | ATP [cytosol] + H2O [cytosol] + Spermidine [extracellular space] -> ADP [cytosol] + H+ [cytosol] + Phosphate [cytosol] + Spermidine [cytosol] | several | 3.6.3.31 | (k141_114_flag_0_multi_271_9910_len_363351_233 and k141_114_flag_0_multi_271_9910_len_363351_269 and k141_114_flag_0_multi_271_9910_len_363351_271) or (k141_114_flag_0_multi_271_9910_len_363351_268 and k141_114_flag_0_multi_271_9910_len_363351_269 and k141_114_flag_0_multi_271_9910_len_363351_270 and k141_114_flag_0_multi_271_9910_len_363351_271) | -
STFRNAt | Staphyloferrin A [cytosol] -> Staphyloferrin A [extracellular space] | several | - | - | -
Sucrose transport via PEP:Pyr PTS | Phosphoenolpyruvate [cytosol] + Sucrose [extracellular space] -> Pyruvate [cytosol] + Sucrose 6-phosphate [cytosol] | several | - | (k141_172_flag_0_multi_280_9733_len_876979_234 and k141_172_flag_0_multi_280_9733_len_876979_235 and k141_91_flag_0_multi_279_9492_len_137455_36) or (k141_172_flag_0_multi_280_9733_len_876979_234 and k141_172_flag_0_multi_280_9733_len_876979_235 and k141_91_flag_0_multi_279_9492_len_137455_99) | -
Sulfur diffusion | Sulfur [extracellular space] <-> Sulfur [cytosol] | several | - | none (spontaneous) | -
Taurine transport via ABC system | ATP [cytosol] + H2O [cytosol] + Taurine [extracellular space] -> ADP [cytosol] + H+ [cytosol] + Phosphate [cytosol] + Taurine [cytosol] | several | 3.6.3.36 | k141_111_flag_1_multi_291_7251_len_424469_264 or (k141_111_flag_1_multi_291_7251_len_424469_265 and k141_91_flag_0_multi_279_9492_len_137455_7) | -
Thymidine transport in via proton symport | H+ [extracellular space] + Thymidine [extracellular space] -> H+ [cytosol] + Thymidine [cytosol] | several | - | k141_146_flag_0_multi_290_9836_len_423401_129 or k141_148_flag_0_multi_266_9895_len_303459_281 or k141_186_flag_0_multi_248_6246_len_680898_169 | -
Trehalose transport via PEP:Pyr PTS | Phosphoenolpyruvate [cytosol] + Trehalose [extracellular space] -> Pyruvate [cytosol] + Alpha,alpha'-Trehalose 6-phosphate [cytosol] | several | 2.7.1.69 | k141_172_flag_0_multi_280_9733_len_876979_234 and k141_172_flag_0_multi_280_9733_len_876979_235 and k141_181_flag_1_multi_276_3072_len_206131_91 | -
Urate permease | H+ [extracellular space] + Urate [extracellular space] -> H+ [cytosol] + Urate [cytosol] | several | - | k141_148_flag_0_multi_266_9895_len_303459_16 or k141_172_flag_0_multi_280_9733_len_876979_2 | -
Uracil transport in via proton symport | H+ [extracellular space] + Uracil [extracellular space] -> H+ [cytosol] + Uracil [cytosol] | several | - | k141_172_flag_0_multi_280_9733_len_876979_462 | -
L-valine transport via ABC system | ATP [cytosol] + H2O [cytosol] + L-Valine [extracellular space] -> ADP [cytosol] + H+ [cytosol] + Phosphate [cytosol] + L-Valine [cytosol] | several | - | k141_38_flag_0_multi_252_0980_len_494778_31 and k141_38_flag_0_multi_252_0980_len_494778_32 and k141_38_flag_0_multi_252_0980_len_494778_33 | -
L valine reversible transport via proton symport | H+ [extracellular space] + L-Valine [extracellular space] -> H+ [cytosol] + L-Valine [cytosol] | several | - | k141_111_flag_1_multi_291_7251_len_424469_24 or k141_148_flag_0_multi_266_9895_len_303459_128 or k141_38_flag_0_multi_252_0980_len_494778_3 | -
Xanthine transport in via proton symport | H+ [extracellular space] + Xanthine [extracellular space] -> H+ [cytosol] + Xanthine [cytosol] | several | - | k141_146_flag_0_multi_290_9836_len_423401_287 or k141_148_flag_0_multi_266_9895_len_303459_16 | -
D-xylose transport via ABC system | ATP [cytosol] + H2O [cytosol] + D-Xylose [extracellular space] -> ADP [cytosol] + H+ [cytosol] + Phosphate [cytosol] + D-Xylose [cytosol] | several | - | (k141_172_flag_0_multi_280_9733_len_876979_562 and k141_172_flag_0_multi_280_9733_len_876979_564 and k141_186_flag_0_multi_248_6246_len_680898_185) or (k141_111_flag_1_multi_291_7251_len_424469_384 and k141_111_flag_1_multi_291_7251_len_424469_385 and k141_111_flag_1_multi_291_7251_len_424469_386 and k141_111_flag_1_multi_291_7251_len_424469_387) | -
Facilitated diffusion | Folate [extracellular space] -> Folate [cytosol] | several | - | - | -
Acetoin transport via ABC system | R Acetoin [extracellular space] + ATP [cytosol] + H2O [cytosol] -> R Acetoin [cytosol] + ADP [cytosol] + H+ [cytosol] + Phosphate [cytosol] | several | - | k141_146_flag_0_multi_290_9836_len_423401_148 and k141_146_flag_0_multi_290_9836_len_423401_149 and k141_172_flag_0_multi_280_9733_len_876979_203 and k141_172_flag_0_multi_280_9733_len_876979_205 | -
Acetoin efflux  via ABC system | R Acetoin [cytosol] + ATP [cytosol] + H2O [cytosol] -> R Acetoin [extracellular space] + ADP [cytosol] + H+ [cytosol] + Phosphate [cytosol] | several | - | k141_146_flag_0_multi_290_9836_len_423401_148 and k141_146_flag_0_multi_290_9836_len_423401_149 and k141_172_flag_0_multi_280_9733_len_876979_203 and k141_172_flag_0_multi_280_9733_len_876979_205 | -
Calcium efflux  via ABC system | ATP [cytosol] + Calcium [cytosol] + H2O [cytosol] -> ADP [cytosol] + Calcium [extracellular space] + H+ [cytosol] + Phosphate [cytosol] | several | 3.6.3.8 | k141_172_flag_0_multi_280_9733_len_876979_479 | -
Citrate transport in via Ca complex | Calcium [extracellular space] + Citrate [extracellular space] + H+ [extracellular space] -> Calcium [cytosol] + Citrate [cytosol] + H+ [cytosol] | several | - | k141_181_flag_1_multi_276_3072_len_206131_20 | -
Calcium transport inout via proton antiporter | Calcium [cytosol] + H+ [extracellular space] -> Calcium [extracellular space] + H+ [cytosol] | several | - | k141_169_flag_1_multi_273_9589_len_79890_56 | -
Choline transport via ABC system | ATP [cytosol] + Choline [extracellular space] + H2O [cytosol] -> ADP [cytosol] + Choline [cytosol] + H+ [cytosol] + Phosphate [cytosol] | several | - | k141_137_flag_0_multi_284_9693_len_111282_14 and k141_172_flag_0_multi_280_9733_len_876979_693 | -
T00114b | ATP [cytosol] + Choline [cytosol] + H2O [cytosol] -> ADP [cytosol] + Choline [extracellular space] + H+ [cytosol] + Phosphate [cytosol] | several | - | - | -
Nitrite transport in via proton symport, reversible | H+ [extracellular space] + Nitrite [extracellular space] -> H+ [cytosol] + Nitrite [cytosol] | several | - | k141_114_flag_0_multi_271_9910_len_363351_249 | -
Nitrite transport out via proton antiport | H+ [extracellular space] + Nitrite [cytosol] -> H+ [cytosol] + Nitrite [extracellular space] | several | - | k141_114_flag_0_multi_271_9910_len_363351_249 or k141_38_flag_0_multi_252_0980_len_494778_223 | -
D-ribose transport via ABC system | ATP [cytosol] + H2O [cytosol] + D-Ribose [extracellular space] -> ADP [cytosol] + H+ [cytosol] + Phosphate [cytosol] + D-Ribose [cytosol] | several | 3.6.3.17 | k141_172_flag_0_multi_280_9733_len_876979_562 or (k141_172_flag_0_multi_280_9733_len_876979_562 and k141_91_flag_0_multi_279_9492_len_137455_29) or (k141_181_flag_1_multi_276_3072_len_206131_122 and k141_181_flag_1_multi_276_3072_len_206131_123 and k141_181_flag_1_multi_276_3072_len_206131_124 and k141_181_flag_1_multi_276_3072_len_206131_125) | -
D ribose transport out via ABC system | ATP [cytosol] + H2O [cytosol] + D-Ribose [cytosol] -> ADP [cytosol] + H+ [cytosol] + Phosphate [cytosol] + D-Ribose [extracellular space] | several | - | k141_181_flag_1_multi_276_3072_len_206131_122 and k141_181_flag_1_multi_276_3072_len_206131_123 and k141_181_flag_1_multi_276_3072_len_206131_124 and k141_181_flag_1_multi_276_3072_len_206131_125 | -
Zinc transport out via antiport | H+ [extracellular space] + Potassium [extracellular space] + Zinc [cytosol] -> H+ [cytosol] + Potassium [cytosol] + Zinc [extracellular space] | several | - | k141_148_flag_0_multi_266_9895_len_303459_158 | -
Zinc transport via ABC system | ATP [cytosol] + H2O [cytosol] + Zinc [extracellular space] -> ADP [cytosol] + H+ [cytosol] + Phosphate [cytosol] + Zinc [cytosol] | several | 3.6.3.5 | k141_137_flag_0_multi_284_9693_len_111282_13 or (k141_186_flag_0_multi_248_6246_len_680898_421 and k141_38_flag_0_multi_252_0980_len_494778_117) | -

Genes: k141_169_flag_1_multi_273_9589_len_79890_38, k141_172_flag_0_multi_280_9733_len_876979_234, k141_172_flag_0_multi_280_9733_len_876979_235, k141_146_flag_0_multi_290_9836_len_423401_148, k141_146_flag_0_multi_290_9836_len_423401_149, k141_172_flag_0_multi_280_9733_len_876979_203, k141_172_flag_0_multi_280_9733_len_876979_205, k141_38_flag_0_multi_252_0980_len_494778_31, k141_38_flag_0_multi_252_0980_len_494778_32, k141_38_flag_0_multi_252_0980_len_494778_33, k141_186_flag_0_multi_248_6246_len_680898_156, k141_137_flag_0_multi_284_9693_len_111282_19, k141_172_flag_0_multi_280_9733_len_876979_638, k141_172_flag_0_multi_280_9733_len_876979_479, k141_169_flag_1_multi_273_9589_len_79890_56, k141_169_flag_1_multi_273_9589_len_79890_65, k141_181_flag_1_multi_276_3072_len_206131_57, k141_148_flag_0_multi_266_9895_len_303459_158, k141_137_flag_0_multi_284_9693_len_111282_14, k141_172_flag_0_multi_280_9733_len_876979_693, k141_181_flag_1_multi_276_3072_len_206131_20, k141_146_flag_0_multi_290_9836_len_423401_129, k141_148_flag_0_multi_266_9895_len_303459_281, k141_186_flag_0_multi_248_6246_len_680898_169, k141_146_flag_0_multi_290_9836_len_423401_299, k141_172_flag_0_multi_280_9733_len_876979_631, k141_38_flag_0_multi_252_0980_len_494778_7, k141_172_flag_0_multi_280_9733_len_876979_28, k141_172_flag_0_multi_280_9733_len_876979_897, k141_181_flag_1_multi_276_3072_len_206131_102, k141_38_flag_0_multi_252_0980_len_494778_408, k141_111_flag_1_multi_291_7251_len_424469_429, k141_111_flag_1_multi_291_7251_len_424469_432, k141_111_flag_1_multi_291_7251_len_424469_433, k141_114_flag_0_multi_271_9910_len_363351_363, k141_111_flag_1_multi_291_7251_len_424469_296, k141_181_flag_1_multi_276_3072_len_206131_171, k141_181_flag_1_multi_276_3072_len_206131_172, k141_172_flag_0_multi_280_9733_len_876979_617, k141_172_flag_0_multi_280_9733_len_876979_618, k141_172_flag_0_multi_280_9733_len_876979_619, k141_146_flag_0_multi_290_9836_len_423401_53, k141_186_flag_0_multi_248_6246_len_680898_421, k141_189_flag_1_multi_289_9910_len_386611_140, k141_137_flag_0_multi_284_9693_len_111282_13, k141_181_flag_1_multi_276_3072_len_206131_77, k141_181_flag_1_multi_276_3072_len_206131_78, k141_38_flag_0_multi_252_0980_len_494778_246, k141_148_flag_0_multi_266_9895_len_303459_105, k141_172_flag_0_multi_280_9733_len_876979_645, k141_172_flag_0_multi_280_9733_len_876979_852, k141_20_flag_0_multi_250_4010_len_10158_2, k141_172_flag_0_multi_280_9733_len_876979_233, k141_146_flag_0_multi_290_9836_len_423401_79, k141_91_flag_0_multi_279_9492_len_137455_127, k141_91_flag_0_multi_279_9492_len_137455_128, k141_91_flag_0_multi_279_9492_len_137455_129, k141_181_flag_1_multi_276_3072_len_206131_103, k141_181_flag_1_multi_276_3072_len_206131_104, k141_181_flag_1_multi_276_3072_len_206131_105, k141_181_flag_1_multi_276_3072_len_206131_106, k141_114_flag_0_multi_271_9910_len_363351_119, k141_146_flag_0_multi_290_9836_len_423401_111, k141_172_flag_0_multi_280_9733_len_876979_36, k141_181_flag_1_multi_276_3072_len_206131_117, k141_186_flag_0_multi_248_6246_len_680898_363, k141_186_flag_0_multi_248_6246_len_680898_364, k141_191_flag_0_multi_238_9414_len_97613_10, k141_146_flag_0_multi_290_9836_len_423401_133, k141_181_flag_1_multi_276_3072_len_206131_27, k141_181_flag_1_multi_276_3072_len_206131_28, k141_181_flag_1_multi_276_3072_len_206131_29, k141_111_flag_1_multi_291_7251_len_424469_265, k141_91_flag_0_multi_279_9492_len_137455_7, k141_172_flag_0_multi_280_9733_len_876979_630, k141_169_flag_1_multi_273_9589_len_79890_44, k141_181_flag_1_multi_276_3072_len_206131_107, k141_111_flag_1_multi_291_7251_len_424469_24, k141_148_flag_0_multi_266_9895_len_303459_128, k141_38_flag_0_multi_252_0980_len_494778_3, k141_148_flag_0_multi_266_9895_len_303459_139, k141_186_flag_0_multi_248_6246_len_680898_157, k141_91_flag_0_multi_279_9492_len_137455_18, k141_91_flag_0_multi_279_9492_len_137455_19, k141_91_flag_0_multi_279_9492_len_137455_20, k141_189_flag_1_multi_289_9910_len_386611_400, k141_186_flag_0_multi_248_6246_len_680898_155, k141_186_flag_0_multi_248_6246_len_680898_12, k141_38_flag_0_multi_252_0980_len_494778_85, k141_172_flag_0_multi_280_9733_len_876979_272, k141_172_flag_0_multi_280_9733_len_876979_273, k141_172_flag_0_multi_280_9733_len_876979_274, k141_148_flag_0_multi_266_9895_len_303459_164, k141_181_flag_1_multi_276_3072_len_206131_38, k141_137_flag_0_multi_284_9693_len_111282_31, k141_189_flag_1_multi_289_9910_len_386611_313, k141_189_flag_1_multi_289_9910_len_386611_314, k141_189_flag_1_multi_289_9910_len_386611_316, k141_172_flag_0_multi_280_9733_len_876979_198, k141_38_flag_0_multi_252_0980_len_494778_282, k141_148_flag_0_multi_266_9895_len_303459_263, k141_111_flag_1_multi_291_7251_len_424469_416, k141_111_flag_1_multi_291_7251_len_424469_417, k141_111_flag_1_multi_291_7251_len_424469_418, k141_148_flag_0_multi_266_9895_len_303459_49, k141_137_flag_0_multi_284_9693_len_111282_87, k141_111_flag_1_multi_291_7251_len_424469_387, k141_111_flag_1_multi_291_7251_len_424469_388, k141_114_flag_0_multi_271_9910_len_363351_249, k141_38_flag_0_multi_252_0980_len_494778_223, k141_91_flag_0_multi_279_9492_len_137455_122, k141_189_flag_1_multi_289_9910_len_386611_357, k141_181_flag_1_multi_276_3072_len_206131_173, k141_181_flag_1_multi_276_3072_len_206131_174, k141_181_flag_1_multi_276_3072_len_206131_175, k141_114_flag_0_multi_271_9910_len_363351_233, k141_114_flag_0_multi_271_9910_len_363351_269, k141_114_flag_0_multi_271_9910_len_363351_271, k141_114_flag_0_multi_271_9910_len_363351_268, k141_114_flag_0_multi_271_9910_len_363351_270, k141_114_flag_0_multi_271_9910_len_363351_71, k141_172_flag_0_multi_280_9733_len_876979_562, k141_91_flag_0_multi_279_9492_len_137455_29, k141_181_flag_1_multi_276_3072_len_206131_122, k141_181_flag_1_multi_276_3072_len_206131_123, k141_181_flag_1_multi_276_3072_len_206131_124, k141_181_flag_1_multi_276_3072_len_206131_125, k141_111_flag_1_multi_291_7251_len_424469_384, k141_111_flag_1_multi_291_7251_len_424469_385, k141_91_flag_0_multi_279_9492_len_137455_80, k141_181_flag_1_multi_276_3072_len_206131_114, k141_91_flag_0_multi_279_9492_len_137455_87, k141_91_flag_0_multi_279_9492_len_137455_36, k141_91_flag_0_multi_279_9492_len_137455_99, k141_111_flag_1_multi_291_7251_len_424469_264, k141_181_flag_1_multi_276_3072_len_206131_91, k141_148_flag_0_multi_266_9895_len_303459_16, k141_172_flag_0_multi_280_9733_len_876979_2, k141_172_flag_0_multi_280_9733_len_876979_462, k141_146_flag_0_multi_290_9836_len_423401_287, k141_172_flag_0_multi_280_9733_len_876979_564, k141_186_flag_0_multi_248_6246_len_680898_185, k141_111_flag_1_multi_291_7251_len_424469_386, k141_38_flag_0_multi_252_0980_len_494778_117

Subsystem: Transport